Pathway: Metabolic pathways - Durio zibethinus (durian) (part 1 of 14)
KEGG pathway dzi01100
Organism: Durio zibethinus (durian) (Eukaryotes > Plants > Eudicots > Mallow family)
The steps and any description are KEGG's general ones. This genome's genes are matched to them by orthology.
Class: Pathway map

[Fatty acid biosynthesis, elongation (module M00083, complete in this genome)]
Step 1: Acetyl-[acyl-carrier protein] + Malonyl-[acyl-carrier protein] <=> Acetoacetyl-[acp]. Acetyl-[acyl-carrier protein] + Malonyl-[acyl-carrier protein] <=> Acetoacetyl-[acp] + CO2 + Acyl-carrier protein (R04355, EC 2.3.1.179). Catalysed by 3-oxoacyl-[acyl-carrier-protein] synthase II: 111274870, 111274873, 111280351, 111285686, 111290424, 111299211, 111303035, 111314535, 111315760.
Step 2: Acetoacetyl-[acp] <=> (3R)-3-Hydroxybutanoyl-[acyl-carrier protein]. (3R)-3-Hydroxybutanoyl-[acyl-carrier protein] + NADP+ <=> Acetoacetyl-[acp] + NADPH + H+ (R04533, EC 1.1.1.100). Catalysed by 3-oxoacyl-[acyl-carrier protein] reductase: 111282604, 111288313, 111288503, 111293696, 111293697, 111293698, 111294050, 111294051, 111317969.
Step 3: (3R)-3-Hydroxybutanoyl-[acyl-carrier protein] <=> But-2-enoyl-[acyl-carrier protein]. (3R)-3-Hydroxybutanoyl-[acyl-carrier protein] <=> But-2-enoyl-[acyl-carrier protein] + H2O (R04428, EC 4.2.1.59). Catalysed by 3-hydroxyacyl-[acyl-carrier-protein] dehydratase: 111299844, 111316953.
Step 4: But-2-enoyl-[acyl-carrier protein] <=> Butyryl-[acp]. Butyryl-[acp] + NAD+ <=> But-2-enoyl-[acyl-carrier protein] + NADH + H+ (R04429, EC 1.3.1.9). Catalysed by enoyl-[acyl-carrier protein] reductase I: 111295635, MOD1 (111302771), 111311569. Alternatively: Butyryl-[acp] + NADP+ <=> But-2-enoyl-[acyl-carrier protein] + NADPH + H+ (R04430, EC 1.3.1.10, 1.3.1.-). Catalysed by enoyl-[acyl-carrier protein] reductase I: 111295635, MOD1, 111311569; mitochondrial enoyl-[acyl-carrier protein] reductase / trans-2-enoyl-CoA reductase: 111285194.
Step 5: Butyryl-[acp] + Malonyl-[acyl-carrier protein] <=> 3-Oxohexanoyl-[acp]. Butyryl-[acp] + Malonyl-[acyl-carrier protein] <=> 3-Oxohexanoyl-[acp] + CO2 + Acyl-carrier protein (R04952, EC 2.3.1.179). Catalysed by 3-oxoacyl-[acyl-carrier-protein] synthase II: 111274870, 111274873, 111280351, 111285686, 111290424, 111299211, 111303035, 111314535, 111315760.
Step 6: 3-Oxohexanoyl-[acp] <=> (3R)-3-Hydroxyhexanoyl-[acyl-carrier protein]. (3R)-3-Hydroxyhexanoyl-[acyl-carrier protein] + NADP+ <=> 3-Oxohexanoyl-[acp] + NADPH + H+ (R04953, EC 1.1.1.100). Catalysed by 3-oxoacyl-[acyl-carrier protein] reductase: 111282604, 111288313, 111288503, 111293696, 111293697, 111293698, 111294050, 111294051, 111317969.
Step 7: (3R)-3-Hydroxyhexanoyl-[acyl-carrier protein] <=> trans-Hex-2-enoyl-[acp]. (3R)-3-Hydroxyhexanoyl-[acyl-carrier protein] <=> trans-Hex-2-enoyl-[acp] + H2O (R04954, EC 4.2.1.59). Catalysed by 3-hydroxyacyl-[acyl-carrier-protein] dehydratase: 111299844, 111316953.
Step 8: trans-Hex-2-enoyl-[acp] <=> Hexanoyl-[acp]. Hexanoyl-[acp] + NAD+ <=> trans-Hex-2-enoyl-[acp] + NADH + H+ (R04955, EC 1.3.1.9). Catalysed by enoyl-[acyl-carrier protein] reductase I: 111295635, MOD1, 111311569. Alternatively: Hexanoyl-[acp] + NADP+ <=> trans-Hex-2-enoyl-[acp] + NADPH + H+ (R04956, EC 1.3.1.10, 1.3.1.-). Catalysed by enoyl-[acyl-carrier protein] reductase I: 111295635, MOD1, 111311569; mitochondrial enoyl-[acyl-carrier protein] reductase / trans-2-enoyl-CoA reductase: 111285194.
Step 9: Hexanoyl-[acp] + Malonyl-[acyl-carrier protein] <=> 3-Oxooctanoyl-[acp]. Hexanoyl-[acp] + Malonyl-[acyl-carrier protein] <=> 3-Oxooctanoyl-[acp] + CO2 + Acyl-carrier protein (R04957, EC 2.3.1.179). Catalysed by 3-oxoacyl-[acyl-carrier-protein] synthase II: 111274870, 111274873, 111280351, 111285686, 111290424, 111299211, 111303035, 111314535, 111315760.
Step 10: 3-Oxooctanoyl-[acp] <=> (3R)-3-Hydroxyoctanoyl-[acyl-carrier protein]. (3R)-3-Hydroxyoctanoyl-[acyl-carrier protein] + NADP+ <=> 3-Oxooctanoyl-[acp] + NADPH + H+ (R04536, EC 1.1.1.100). Catalysed by 3-oxoacyl-[acyl-carrier protein] reductase: 111282604, 111288313, 111288503, 111293696, 111293697, 111293698, 111294050, 111294051, 111317969.
Step 11: (3R)-3-Hydroxyoctanoyl-[acyl-carrier protein] <=> trans-Oct-2-enoyl-[acp]. (3R)-3-Hydroxyoctanoyl-[acyl-carrier protein] <=> trans-Oct-2-enoyl-[acp] + H2O (R04537, EC 4.2.1.59). Catalysed by 3-hydroxyacyl-[acyl-carrier-protein] dehydratase: 111299844, 111316953.
Step 12: trans-Oct-2-enoyl-[acp] <=> Octanoyl-[acp]. Octanoyl-[acp] + NAD+ <=> trans-Oct-2-enoyl-[acp] + NADH + H+ (R04958, EC 1.3.1.9). Catalysed by enoyl-[acyl-carrier protein] reductase I: 111295635, MOD1, 111311569. Alternatively: Octanoyl-[acp] + NADP+ <=> trans-Oct-2-enoyl-[acp] + NADPH + H+ (R04959, EC 1.3.1.10, 1.3.1.-). Catalysed by enoyl-[acyl-carrier protein] reductase I: 111295635, MOD1, 111311569; mitochondrial enoyl-[acyl-carrier protein] reductase / trans-2-enoyl-CoA reductase: 111285194.
Step 13: Octanoyl-[acp] + Malonyl-[acyl-carrier protein] <=> 3-Oxodecanoyl-[acp]. Octanoyl-[acp] + Malonyl-[acyl-carrier protein] <=> 3-Oxodecanoyl-[acp] + CO2 + Acyl-carrier protein (R04960, EC 2.3.1.179). Catalysed by 3-oxoacyl-[acyl-carrier-protein] synthase II: 111274870, 111274873, 111280351, 111285686, 111290424, 111299211, 111303035, 111314535, 111315760.
Step 14: 3-Oxodecanoyl-[acp] <=> (3R)-3-Hydroxydecanoyl-[acyl-carrier protein]. (3R)-3-Hydroxydecanoyl-[acyl-carrier protein] + NADP+ <=> 3-Oxodecanoyl-[acp] + NADPH (R04534, EC 1.1.1.100). Catalysed by 3-oxoacyl-[acyl-carrier protein] reductase: 111282604, 111288313, 111288503, 111293696, 111293697, 111293698, 111294050, 111294051, 111317969.
Step 15: (3R)-3-Hydroxydecanoyl-[acyl-carrier protein] <=> trans-Dec-2-enoyl-[acp]. (3R)-3-Hydroxydecanoyl-[acyl-carrier protein] <=> trans-Dec-2-enoyl-[acp] + H2O (R04535, EC 4.2.1.59). Catalysed by 3-hydroxyacyl-[acyl-carrier-protein] dehydratase: 111299844, 111316953.
Step 16: trans-Dec-2-enoyl-[acp] <=> Decanoyl-[acp]. Decanoyl-[acp] + NAD+ <=> trans-Dec-2-enoyl-[acp] + NADH + H+ (R04961, EC 1.3.1.9). Catalysed by enoyl-[acyl-carrier protein] reductase I: 111295635, MOD1, 111311569. Alternatively: Decanoyl-[acp] + NADP+ <=> trans-Dec-2-enoyl-[acp] + NADPH + H+ (R04962, EC 1.3.1.10, 1.3.1.-). Catalysed by enoyl-[acyl-carrier protein] reductase I: 111295635, MOD1, 111311569; mitochondrial enoyl-[acyl-carrier protein] reductase / trans-2-enoyl-CoA reductase: 111285194.
Step 17: Decanoyl-[acp] + Malonyl-[acyl-carrier protein] <=> 3-Oxododecanoyl-[acp]. Decanoyl-[acp] + Malonyl-[acyl-carrier protein] <=> 3-Oxododecanoyl-[acp] + CO2 + Acyl-carrier protein (R04963, EC 2.3.1.179). Catalysed by 3-oxoacyl-[acyl-carrier-protein] synthase II: 111274870, 111274873, 111280351, 111285686, 111290424, 111299211, 111303035, 111314535, 111315760.
Step 18: 3-Oxododecanoyl-[acp] <=> (3R)-3-Hydroxydodecanoyl-[acyl-carrier protein]. (3R)-3-Hydroxydodecanoyl-[acyl-carrier protein] + NADP+ <=> 3-Oxododecanoyl-[acp] + NADPH + H+ (R04964, EC 1.1.1.100). Catalysed by 3-oxoacyl-[acyl-carrier protein] reductase: 111282604, 111288313, 111288503, 111293696, 111293697, 111293698, 111294050, 111294051, 111317969.
Step 19: (3R)-3-Hydroxydodecanoyl-[acyl-carrier protein] <=> trans-Dodec-2-enoyl-[acp]. (3R)-3-Hydroxydodecanoyl-[acyl-carrier protein] <=> trans-Dodec-2-enoyl-[acp] + H2O (R04965, EC 4.2.1.59). Catalysed by 3-hydroxyacyl-[acyl-carrier-protein] dehydratase: 111299844, 111316953.
Step 20: trans-Dodec-2-enoyl-[acp] <=> Dodecanoyl-[acyl-carrier protein]. Dodecanoyl-[acyl-carrier protein] + NAD+ <=> trans-Dodec-2-enoyl-[acp] + NADH + H+ (R04724, EC 1.3.1.9). Catalysed by enoyl-[acyl-carrier protein] reductase I: 111295635, MOD1, 111311569. Alternatively: Dodecanoyl-[acyl-carrier protein] + NADP+ <=> trans-Dodec-2-enoyl-[acp] + NADPH + H+ (R04725, EC 1.3.1.10, 1.3.1.-). Catalysed by enoyl-[acyl-carrier protein] reductase I: 111295635, MOD1, 111311569; mitochondrial enoyl-[acyl-carrier protein] reductase / trans-2-enoyl-CoA reductase: 111285194.
Step 21: Dodecanoyl-[acyl-carrier protein] + Malonyl-[acyl-carrier protein] <=> 3-Oxotetradecanoyl-[acp]. Dodecanoyl-[acyl-carrier protein] + Malonyl-[acyl-carrier protein] <=> 3-Oxotetradecanoyl-[acp] + CO2 + Acyl-carrier protein (R04726, EC 2.3.1.179). Catalysed by 3-oxoacyl-[acyl-carrier-protein] synthase II: 111274870, 111274873, 111280351, 111285686, 111290424, 111299211, 111303035, 111314535, 111315760.
Step 22: 3-Oxotetradecanoyl-[acp] <=> (3R)-3-Hydroxytetradecanoyl-[acyl-carrier protein]. (3R)-3-Hydroxytetradecanoyl-[acyl-carrier protein] + NADP+ <=> 3-Oxotetradecanoyl-[acp] + NADPH + H+ (R04566, EC 1.1.1.100). Catalysed by 3-oxoacyl-[acyl-carrier protein] reductase: 111282604, 111288313, 111288503, 111293696, 111293697, 111293698, 111294050, 111294051, 111317969.
Step 23: (3R)-3-Hydroxytetradecanoyl-[acyl-carrier protein] <=> trans-Tetradec-2-enoyl-[acp]. (3R)-3-Hydroxytetradecanoyl-[acyl-carrier protein] <=> trans-Tetradec-2-enoyl-[acp] + H2O (R04568, EC 4.2.1.59). Catalysed by 3-hydroxyacyl-[acyl-carrier-protein] dehydratase: 111299844, 111316953.
Step 24: trans-Tetradec-2-enoyl-[acp] <=> Tetradecanoyl-[acp]. Tetradecanoyl-[acp] + NAD+ <=> trans-Tetradec-2-enoyl-[acp] + NADH + H+ (R04966, EC 1.3.1.9). Catalysed by enoyl-[acyl-carrier protein] reductase I: 111295635, MOD1, 111311569. Alternatively: Tetradecanoyl-[acp] + NADP+ <=> trans-Tetradec-2-enoyl-[acp] + NADPH + H+ (R04967, EC 1.3.1.10, 1.3.1.-). Catalysed by enoyl-[acyl-carrier protein] reductase I: 111295635, MOD1, 111311569; mitochondrial enoyl-[acyl-carrier protein] reductase / trans-2-enoyl-CoA reductase: 111285194.
Step 25: Tetradecanoyl-[acp] + Malonyl-[acyl-carrier protein] <=> 3-Oxohexadecanoyl-[acp]. Tetradecanoyl-[acp] + Malonyl-[acyl-carrier protein] <=> 3-Oxohexadecanoyl-[acp] + CO2 + Acyl-carrier protein (R04968, EC 2.3.1.179). Catalysed by 3-oxoacyl-[acyl-carrier-protein] synthase II: 111274870, 111274873, 111280351, 111285686, 111290424, 111299211, 111303035, 111314535, 111315760.
Step 26: 3-Oxohexadecanoyl-[acp] <=> (3R)-3-Hydroxypalmitoyl-[acyl-carrier protein]. (3R)-3-Hydroxypalmitoyl-[acyl-carrier protein] + NADP+ <=> 3-Oxohexadecanoyl-[acp] + NADPH + H+ (R04543, EC 1.1.1.100). Catalysed by 3-oxoacyl-[acyl-carrier protein] reductase: 111282604, 111288313, 111288503, 111293696, 111293697, 111293698, 111294050, 111294051, 111317969.
Step 27: (3R)-3-Hydroxypalmitoyl-[acyl-carrier protein] <=> trans-Hexadec-2-enoyl-[acp]. (3R)-3-Hydroxypalmitoyl-[acyl-carrier protein] <=> trans-Hexadec-2-enoyl-[acp] + H2O (R04544, EC 4.2.1.59). Catalysed by 3-hydroxyacyl-[acyl-carrier-protein] dehydratase: 111299844, 111316953.
Step 28: trans-Hexadec-2-enoyl-[acp] <=> Hexadecanoyl-[acp]. Hexadecanoyl-[acp] + NAD+ <=> trans-Hexadec-2-enoyl-[acp] + NADH + H+ (R04969, EC 1.3.1.9). Catalysed by enoyl-[acyl-carrier protein] reductase I: 111295635, MOD1, 111311569. Alternatively: Hexadecanoyl-[acp] + NADP+ <=> trans-Hexadec-2-enoyl-[acp] + NADPH + H+ (R04970, EC 1.3.1.10, 1.3.1.-). Catalysed by enoyl-[acyl-carrier protein] reductase I: 111295635, MOD1, 111311569; mitochondrial enoyl-[acyl-carrier protein] reductase / trans-2-enoyl-CoA reductase: 111285194.

[beta-Oxidation (module M00087, complete in this genome)]
Step 1: Palmitoyl-CoA <=> trans-Hexadec-2-enoyl-CoA. Palmitoyl-CoA + FAD <=> trans-Hexadec-2-enoyl-CoA + FADH2 (R01279, EC 1.3.3.6, 1.3.8.7). Catalysed by acyl-CoA oxidase: 111277031, 111282644, 111289685, 111290857, 111296251, 111299846, 111305297, ACX4 (111312061), 111316954; acyl-CoA dehydrogenase: IBR3 (111279648).
Step 2: trans-Hexadec-2-enoyl-CoA <=> (S)-3-Hydroxyhexadecanoyl-CoA. (S)-3-Hydroxyhexadecanoyl-CoA <=> trans-Hexadec-2-enoyl-CoA + H2O (R04738, EC 4.2.1.17). Catalysed by enoyl-CoA hydratase: ECHIA (111315584); enoyl-CoA hydratase/3-hydroxyacyl-CoA dehydrogenase: 111279702, 111283515, 111284788, 111284789, 111292937, 111299112.
Step 3: (S)-3-Hydroxyhexadecanoyl-CoA <=> 3-Oxopalmitoyl-CoA. (S)-3-Hydroxyhexadecanoyl-CoA + NAD+ <=> 3-Oxopalmitoyl-CoA + NADH + H+ (R04737, EC 1.1.1.211, 1.1.1.35). Catalysed by enoyl-CoA hydratase/3-hydroxyacyl-CoA dehydrogenase: 111279702, 111283515, 111284788, 111284789, 111292937, 111299112.
Step 4: 3-Oxopalmitoyl-CoA <=> Tetradecanoyl-CoA + Acetyl-CoA. Tetradecanoyl-CoA + Acetyl-CoA <=> CoA + 3-Oxopalmitoyl-CoA (R03991, EC 2.3.1.16). Catalysed by acetyl-CoA acyltransferase 1: 111279952, 111283804, 111289112, 111305385, 111307895.
Step 5: Tetradecanoyl-CoA <=> trans-Tetradec-2-enoyl-CoA. Tetradecanoyl-CoA + FAD <=> trans-Tetradec-2-enoyl-CoA + FADH2 (R03990, EC 1.3.3.6, 1.3.8.7). Catalysed by acyl-CoA oxidase: 111277031, 111282644, 111289685, 111290857, 111296251, 111299846, 111305297, ACX4, 111316954; acyl-CoA dehydrogenase: IBR3.
Step 6: trans-Tetradec-2-enoyl-CoA <=> (S)-3-Hydroxytetradecanoyl-CoA. (S)-3-Hydroxytetradecanoyl-CoA <=> trans-Tetradec-2-enoyl-CoA + H2O (R04740, EC 4.2.1.17). Catalysed by enoyl-CoA hydratase: ECHIA; enoyl-CoA hydratase/3-hydroxyacyl-CoA dehydrogenase: 111279702, 111283515, 111284788, 111284789, 111292937, 111299112.
Step 7: (S)-3-Hydroxytetradecanoyl-CoA <=> 3-Oxotetradecanoyl-CoA. (S)-3-Hydroxytetradecanoyl-CoA + NAD+ <=> 3-Oxotetradecanoyl-CoA + NADH (R04739, EC 1.1.1.211, 1.1.1.35). Catalysed by enoyl-CoA hydratase/3-hydroxyacyl-CoA dehydrogenase: 111279702, 111283515, 111284788, 111284789, 111292937, 111299112.
Step 8: 3-Oxotetradecanoyl-CoA <=> Lauroyl-CoA + Acetyl-CoA. Lauroyl-CoA + Acetyl-CoA <=> CoA + 3-Oxotetradecanoyl-CoA (R03858, EC 2.3.1.16). Catalysed by acetyl-CoA acyltransferase 1: 111279952, 111283804, 111289112, 111305385, 111307895.
Step 9: Lauroyl-CoA <=> 2-trans-Dodecenoyl-CoA. Lauroyl-CoA + FAD <=> 2-trans-Dodecenoyl-CoA + FADH2 (R03857, EC 1.3.3.6, 1.3.8.7). Catalysed by acyl-CoA oxidase: 111277031, 111282644, 111289685, 111290857, 111296251, 111299846, 111305297, ACX4, 111316954; acyl-CoA dehydrogenase: IBR3.
Step 10: 2-trans-Dodecenoyl-CoA <=> (S)-3-Hydroxydodecanoyl-CoA. (S)-3-Hydroxydodecanoyl-CoA <=> 2-trans-Dodecenoyl-CoA + H2O (R04170, EC 4.2.1.17). Catalysed by enoyl-CoA hydratase: ECHIA; enoyl-CoA hydratase/3-hydroxyacyl-CoA dehydrogenase: 111279702, 111283515, 111284788, 111284789, 111292937, 111299112.
Step 11: (S)-3-Hydroxydodecanoyl-CoA <=> 3-Oxododecanoyl-CoA. (S)-3-Hydroxydodecanoyl-CoA + NAD+ <=> 3-Oxododecanoyl-CoA + NADH + H+ (R04741, EC 1.1.1.211, 1.1.1.35). Catalysed by enoyl-CoA hydratase/3-hydroxyacyl-CoA dehydrogenase: 111279702, 111283515, 111284788, 111284789, 111292937, 111299112.
Step 12: 3-Oxododecanoyl-CoA <=> Decanoyl-CoA + Acetyl-CoA. Decanoyl-CoA + Acetyl-CoA <=> CoA + 3-Oxododecanoyl-CoA (R04742, EC 2.3.1.16). Catalysed by acetyl-CoA acyltransferase 1: 111279952, 111283804, 111289112, 111305385, 111307895.
Step 13: Decanoyl-CoA <=> trans-Dec-2-enoyl-CoA. Decanoyl-CoA + FAD <=> trans-Dec-2-enoyl-CoA + FADH2 (R04754, EC 1.3.3.6, 1.3.8.7). Catalysed by acyl-CoA oxidase: 111277031, 111282644, 111289685, 111290857, 111296251, 111299846, 111305297, ACX4, 111316954; acyl-CoA dehydrogenase: IBR3.
Step 14: trans-Dec-2-enoyl-CoA <=> (S)-Hydroxydecanoyl-CoA. (S)-Hydroxydecanoyl-CoA <=> trans-Dec-2-enoyl-CoA + H2O (R04744, EC 4.2.1.17). Catalysed by enoyl-CoA hydratase: ECHIA; enoyl-CoA hydratase/3-hydroxyacyl-CoA dehydrogenase: 111279702, 111283515, 111284788, 111284789, 111292937, 111299112.
Step 15: (S)-Hydroxydecanoyl-CoA <=> 3-Oxodecanoyl-CoA. (S)-Hydroxydecanoyl-CoA + NAD+ <=> 3-Oxodecanoyl-CoA + NADH + H+ (R04743, EC 1.1.1.211, 1.1.1.35). Catalysed by enoyl-CoA hydratase/3-hydroxyacyl-CoA dehydrogenase: 111279702, 111283515, 111284788, 111284789, 111292937, 111299112.
Step 16: 3-Oxodecanoyl-CoA <=> Octanoyl-CoA + Acetyl-CoA. Octanoyl-CoA + Acetyl-CoA <=> CoA + 3-Oxodecanoyl-CoA (R03778, EC 2.3.1.16). Catalysed by acetyl-CoA acyltransferase 1: 111279952, 111283804, 111289112, 111305385, 111307895.
Step 17: Octanoyl-CoA <=> trans-Oct-2-enoyl-CoA. Octanoyl-CoA + FAD <=> trans-Oct-2-enoyl-CoA + FADH2 (R03777, EC 1.3.3.6, 1.3.8.7). Catalysed by acyl-CoA oxidase: 111277031, 111282644, 111289685, 111290857, 111296251, 111299846, 111305297, ACX4, 111316954; acyl-CoA dehydrogenase: IBR3.
Step 18: trans-Oct-2-enoyl-CoA <=> (S)-3-Hydroxyoctanoyl-CoA. (S)-3-Hydroxyoctanoyl-CoA <=> trans-Oct-2-enoyl-CoA + H2O (R04746, EC 4.2.1.17). Catalysed by enoyl-CoA hydratase: ECHIA; enoyl-CoA hydratase/3-hydroxyacyl-CoA dehydrogenase: 111279702, 111283515, 111284788, 111284789, 111292937, 111299112.
Step 19: (S)-3-Hydroxyoctanoyl-CoA <=> 3-Oxooctanoyl-CoA. (S)-3-Hydroxyoctanoyl-CoA + NAD+ <=> 3-Oxooctanoyl-CoA + NADH + H+ (R04745, EC 1.1.1.211, 1.1.1.35). Catalysed by enoyl-CoA hydratase/3-hydroxyacyl-CoA dehydrogenase: 111279702, 111283515, 111284788, 111284789, 111292937, 111299112.
Step 20: 3-Oxooctanoyl-CoA <=> Hexanoyl-CoA + Acetyl-CoA. Hexanoyl-CoA + Acetyl-CoA <=> CoA + 3-Oxooctanoyl-CoA (R04747, EC 2.3.1.16). Catalysed by acetyl-CoA acyltransferase 1: 111279952, 111283804, 111289112, 111305385, 111307895.
Step 21: Hexanoyl-CoA <=> trans-Hex-2-enoyl-CoA. Hexanoyl-CoA + FAD <=> trans-Hex-2-enoyl-CoA + FADH2 (R04751, EC 1.3.3.6, 1.3.8.7). Catalysed by acyl-CoA oxidase: 111277031, 111282644, 111289685, 111290857, 111296251, 111299846, 111305297, ACX4, 111316954; acyl-CoA dehydrogenase: IBR3.
Step 22: trans-Hex-2-enoyl-CoA <=> (S)-Hydroxyhexanoyl-CoA. (S)-Hydroxyhexanoyl-CoA <=> trans-Hex-2-enoyl-CoA + H2O (R04749, EC 4.2.1.17). Catalysed by enoyl-CoA hydratase: ECHIA; enoyl-CoA hydratase/3-hydroxyacyl-CoA dehydrogenase: 111279702, 111283515, 111284788, 111284789, 111292937, 111299112.
Step 23: (S)-Hydroxyhexanoyl-CoA <=> 3-Oxohexanoyl-CoA. (S)-Hydroxyhexanoyl-CoA + NAD+ <=> 3-Oxohexanoyl-CoA + NADH + H+ (R04748, EC 1.1.1.211, 1.1.1.35). Catalysed by enoyl-CoA hydratase/3-hydroxyacyl-CoA dehydrogenase: 111279702, 111283515, 111284788, 111284789, 111292937, 111299112.
Step 24: 3-Oxohexanoyl-CoA <=> Butanoyl-CoA + Acetyl-CoA. Acetyl-CoA + Butanoyl-CoA <=> CoA + 3-Oxohexanoyl-CoA (R01177, EC 2.3.1.16, 2.3.1.9). Catalysed by acetyl-CoA C-acetyltransferase: 111275290, 111305536; acetyl-CoA acyltransferase 1: 111279952, 111283804, 111289112, 111305385, 111307895.
Step 25: Butanoyl-CoA <=> Crotonoyl-CoA. Butanoyl-CoA + FAD <=> FADH2 + Crotonoyl-CoA (R01175, EC 1.3.3.6, 1.3.8.7). Catalysed by acyl-CoA oxidase: 111277031, 111282644, 111289685, 111290857, 111296251, 111299846, 111305297, ACX4, 111316954; acyl-CoA dehydrogenase: IBR3.
Step 26: Crotonoyl-CoA <=> (S)-3-Hydroxybutanoyl-CoA. (S)-3-Hydroxybutanoyl-CoA <=> Crotonoyl-CoA + H2O (R03026, EC 4.2.1.17). Catalysed by enoyl-CoA hydratase: ECHIA; enoyl-CoA hydratase/3-hydroxyacyl-CoA dehydrogenase: 111279702, 111283515, 111284788, 111284789, 111292937, 111299112.
Step 27: (S)-3-Hydroxybutanoyl-CoA <=> Acetoacetyl-CoA. (S)-3-Hydroxybutanoyl-CoA + NAD+ <=> Acetoacetyl-CoA + NADH + H+ (R01975, EC 1.1.1.35). Catalysed by enoyl-CoA hydratase/3-hydroxyacyl-CoA dehydrogenase: 111279702, 111283515, 111284788, 111284789, 111292937, 111299112.
Step 28: Acetoacetyl-CoA <=> Acetyl-CoA. 2 Acetyl-CoA <=> CoA + Acetoacetyl-CoA (R00238, EC 2.3.1.16, 2.3.1.9). Catalysed by acetyl-CoA C-acetyltransferase: 111275290, 111305536; acetyl-CoA acyltransferase 1: 111279952, 111283804, 111289112, 111305385, 111307895.

[Phytosterol biosynthesis, squalene 2,3-epoxide => campesterol/sitosterol (module M00917, complete in this genome)]
Step 1: (S)-2,3-Epoxysqualene <=> Cycloartenol (R03200, EC 5.4.99.8). Catalysed by cycloartenol synthase: 111280304, 111301783, 111303485.
Step 2: Cycloartenol <=> 24-Methylidenecycloartanol. Cycloartenol + S-Adenosyl-L-methionine <=> 24-Methylidenecycloartanol + S-Adenosyl-L-homocysteine (R07481, EC 2.1.1.41). Catalysed by sterol 24-C-methyltransferase: 111305861, 111313689.
Step 3: 24-Methylidenecycloartanol <=> 3beta-Hydroxy-4beta,14alpha-dimethyl-9beta,19-cyclo-5alpha-ergost-24(24(1))-en-4alpha-carboxylate. 24-Methylidenecycloartanol + 6 Ferrocytochrome b5 + 3 Oxygen + 6 H+ <=> 3beta-Hydroxy-4beta,14alpha-dimethyl-9beta,19-cyclo-5alpha-ergost-24(24(1))-en-4alpha-carboxylate + 6 Ferricytochrome b5 + 4 H2O (R12377, EC 1.14.18.10). Catalysed by plant 4,4-dimethylsterol C-4alpha-methyl-monooxygenase: 111289871, 111305927, 111306357, 111315419.
Step 4: 3beta-Hydroxy-4beta,14alpha-dimethyl-9beta,19-cyclo-5alpha-ergost-24(24(1))-en-4alpha-carboxylate <=> Cycloeucalenone. 3beta-Hydroxy-4beta,14alpha-dimethyl-9beta,19-cyclo-5alpha-ergost-24(24(1))-en-4alpha-carboxylate + NAD+ <=> Cycloeucalenone + NADH + CO2 + H+ (R12371, EC 1.1.1.418). Catalysed by plant 3beta-hydroxysteroid-4alpha-carboxylate 3-dehydrogenase: 111279431, 111285384, 111303015, 111307734.
Step 5: Cycloeucalenone <=> Cycloeucalenol. Reaction R12399. No gene is listed for this step.
Step 6: Cycloeucalenol <=> Obtusifoliol (R03775, EC 5.5.1.9). Catalysed by cycloeucalenol cycloisomerase: CPI1 (111289822).
Step 7: Obtusifoliol <=> 4alpha-Methyl-5alpha-ergosta-8,14,24(28)-trien-3beta-ol. Obtusifoliol + 3 [Reduced NADPH---hemoprotein reductase] + 3 Oxygen <=> 4alpha-Methyl-5alpha-ergosta-8,14,24(28)-trien-3beta-ol + Formate + 3 [Oxidized NADPH---hemoprotein reductase] + 4 H2O (R05731, EC 1.14.14.154). Catalysed by sterol 14alpha-demethylase: 111290770, 111309322.
Step 8: 4alpha-Methyl-5alpha-ergosta-8,14,24(28)-trien-3beta-ol <=> 4alpha-Methylfecosterol. 4alpha-Methyl-5alpha-ergosta-8,14,24(28)-trien-3beta-ol + NADPH + H+ <=> 4alpha-Methylfecosterol + NADP+ (R07483, EC 1.3.1.70). Catalysed by Delta14-sterol reductase: 111294913, FK (111310992), 111315050.
Step 9: 4alpha-Methylfecosterol <=> 24-Methylenelophenol (R07484, EC 5.3.3.5). Catalysed by cholestenol Delta-isomerase: HYD1 (111300606).
Step 10: 24-Methylenelophenol <=> 24-Ethylidenelophenol. S-Adenosyl-L-methionine + 24-Methylenelophenol <=> S-Adenosyl-L-homocysteine + 24-Ethylidenelophenol (R05776, EC 2.1.1.143). Catalysed by 24-methylenesterol C-methyltransferase: 111301314, SMT3 (111312854), 111315270.
Step 11: 24-Ethylidenelophenol <=> 4alpha-Carboxy-stigmasta-7,24(24(1))-dien-3beta-ol. 24-Ethylidenelophenol + 6 Ferrocytochrome b5 + 3 Oxygen + 6 H+ <=> 4alpha-Carboxy-stigmasta-7,24(24(1))-dien-3beta-ol + 6 Ferricytochrome b5 + 4 H2O (R12379, EC 1.14.18.11). Catalysed by plant 4alpha-monomethylsterol monooxygenase: 111302145, 111303661.
Step 12: 4alpha-Carboxy-stigmasta-7,24(24(1))-dien-3beta-ol <=> Avenastenone. 4alpha-Carboxy-stigmasta-7,24(24(1))-dien-3beta-ol + NAD+ <=> Avenastenone + NADH + CO2 + H+ (R12376, EC 1.1.1.418). Catalysed by plant 3beta-hydroxysteroid-4alpha-carboxylate 3-dehydrogenase: 111279431, 111285384, 111303015, 111307734.
Step 13: Avenastenone <=> Delta7-Avenasterol. Reaction R12401. No gene is listed for this step.
Step 14: Delta7-Avenasterol <=> 5-Dehydroavenasterol. Delta7-Avenasterol + 2 Ferrocytochrome b5 + Oxygen + 2 H+ <=> 5-Dehydroavenasterol + 2 Ferricytochrome b5 + 2 H2O (R07486, EC 1.14.19.20). Catalysed by Delta7-sterol 5-desaturase: 111305756, 111305757.
Step 15: 5-Dehydroavenasterol <=> Isofucosterol (R07487, EC 1.3.1.21). Catalysed by 7-dehydrocholesterol reductase: 111275360, 111280710.
Step 16: Isofucosterol <=> beta-Sitosterol. Isofucosterol + NADPH + H+ <=> beta-Sitosterol + NADP+ (R07488, EC 1.3.1.-). Catalysed by Delta24-sterol reductase: 111283131, 111317559.
Step 17: From the product of step 9: 24-Methylenelophenol <=> 3beta-Hydroxyergosta-7,24(24(1))-dien-4alpha-carboxylate. 24-Methylenelophenol + 6 Ferrocytochrome b5 + 3 Oxygen + 6 H+ <=> 3beta-Hydroxyergosta-7,24(24(1))-dien-4alpha-carboxylate + 6 Ferricytochrome b5 + 4 H2O (R12378, EC 1.14.18.11). Catalysed by plant 4alpha-monomethylsterol monooxygenase: 111302145, 111303661.
Step 18: 3beta-Hydroxyergosta-7,24(24(1))-dien-4alpha-carboxylate <=> Episterone. 3beta-Hydroxyergosta-7,24(24(1))-dien-4alpha-carboxylate + NAD+ <=> Episterone + NADH + CO2 + H+ (R12375, EC 1.1.1.418). Catalysed by plant 3beta-hydroxysteroid-4alpha-carboxylate 3-dehydrogenase: 111279431, 111285384, 111303015, 111307734.
Step 19: Episterone <=> Episterol. Reaction R12400. No gene is listed for this step.
Step 20: Episterol <=> 5-Dehydroepisterol. Episterol + 2 Ferrocytochrome b5 + Oxygen + 2 H+ <=> 5-Dehydroepisterol + 2 Ferricytochrome b5 + 2 H2O (R07491, EC 1.14.19.20). Catalysed by Delta7-sterol 5-desaturase: 111305756, 111305757.
Step 21: 5-Dehydroepisterol <=> 24-Methylenecholesterol (R07492, EC 1.3.1.21). Catalysed by 7-dehydrocholesterol reductase: 111275360, 111280710.
Step 22: 24-Methylenecholesterol <=> Campesterol. 24-Methylenecholesterol + NADPH + H+ <=> Campesterol + NADP+ (R07493, EC 1.3.1.-). Catalysed by Delta24-sterol reductase: 111283131, 111317559.

[Jasmonic acid biosynthesis (module M00113, complete in this genome)]
Step 1: (9Z,12Z,15Z)-Octadecatrienoic acid <=> 13(S)-HPOT. (9Z,12Z,15Z)-Octadecatrienoic acid + Oxygen <=> 13(S)-HPOT (R07869, EC 1.13.11.12). Catalysed by lipoxygenase: 111274700, 111275045, 111280517, 111284930, 111285023, 111314449, 111314451, LOX6 (111317977), 111318743.
Step 2: 13(S)-HPOT <=> (9Z,15Z)-(13S)-12,13-Epoxyoctadeca-9,11,15-trienoic acid. 13(S)-HPOT <=> (9Z,15Z)-(13S)-12,13-Epoxyoctadeca-9,11,15-trienoic acid + H2O (R07863, EC 4.2.1.92). Catalysed by hydroperoxide dehydratase: 111308608, 111312658, 111315188.
Step 3: (9Z,15Z)-(13S)-12,13-Epoxyoctadeca-9,11,15-trienoic acid <=> (9S,13S,15Z)-12-Oxophyto-10,15-dienoate (R03402, EC 5.3.99.6). Catalysed by allene oxide cyclase: 111287431, 111288129, 111313644, 111318404.
Step 4: (9S,13S,15Z)-12-Oxophyto-10,15-dienoate <=> (9S,13S,15Z)-12-Oxo-10,11-dihydrophyto-15-enoate. (9S,13S,15Z)-12-Oxo-10,11-dihydrophyto-15-enoate + NADP+ <=> (9S,13S,15Z)-12-Oxophyto-10,15-dienoate + NADPH + H+ (R03401, EC 1.3.1.42). Catalysed by 12-oxophytodienoic acid reductase: 111274382, 111285821, 111289671, 111289687, 111290274, 111300470, 111303057, 111308571, 111308572, 111308573.
Step 5: (9S,13S,15Z)-12-Oxo-10,11-dihydrophyto-15-enoate <=> OPC8-CoA. Reaction R07887. No gene is listed for this step.
Step 6: OPC8-CoA <=> trans-2-Enoyl-OPC8-CoA. OPC8-CoA + FAD <=> trans-2-Enoyl-OPC8-CoA + FADH2 (R07888, EC 1.3.3.6). Catalysed by acyl-CoA oxidase: 111277031, 111282644, 111289685, 111290857, 111296251, 111299846, 111305297, ACX4, 111316954.
Step 7: trans-2-Enoyl-OPC8-CoA => 3-Oxo-OPC8-CoA. 3-Hydroxy-OPC8-CoA <=> trans-2-Enoyl-OPC8-CoA + H2O (R07889, EC 4.2.1.17). Catalysed by enoyl-CoA hydratase/3-hydroxyacyl-CoA dehydrogenase: 111279702, 111283515, 111284788, 111284789, 111292937, 111299112. Alternatively: 3-Hydroxy-OPC8-CoA + NAD+ <=> 3-Oxo-OPC8-CoA + NADH + H+ (R07890, EC 1.1.1.211, 1.1.1.35). Catalysed by enoyl-CoA hydratase/3-hydroxyacyl-CoA dehydrogenase: 111279702, 111283515, 111284788, 111284789, 111292937, 111299112.
Step 8: 3-Oxo-OPC8-CoA <=> OPC6-CoA. OPC6-CoA + Acetyl-CoA <=> CoA + 3-Oxo-OPC8-CoA (R07891, EC 2.3.1.16). Catalysed by acetyl-CoA acyltransferase 1: 111279952, 111283804, 111289112, 111305385, 111307895.
Step 9: OPC6-CoA <=> trans-2-Enoyl-OPC6-CoA. OPC6-CoA + FAD <=> trans-2-Enoyl-OPC6-CoA + FADH2 (R07892, EC 1.3.3.6). Catalysed by acyl-CoA oxidase: 111277031, 111282644, 111289685, 111290857, 111296251, 111299846, 111305297, ACX4, 111316954.
Step 10: trans-2-Enoyl-OPC6-CoA => 3-Oxo-OPC6-CoA. 3-Hydroxy-OPC6-CoA <=> trans-2-Enoyl-OPC6-CoA + H2O (R07893, EC 4.2.1.17). Catalysed by enoyl-CoA hydratase/3-hydroxyacyl-CoA dehydrogenase: 111279702, 111283515, 111284788, 111284789, 111292937, 111299112. Alternatively: 3-Hydroxy-OPC6-CoA + NAD+ <=> 3-Oxo-OPC6-CoA + NADH + H+ (R07894, EC 1.1.1.211, 1.1.1.35). Catalysed by enoyl-CoA hydratase/3-hydroxyacyl-CoA dehydrogenase: 111279702, 111283515, 111284788, 111284789, 111292937, 111299112.
Step 11: 3-Oxo-OPC6-CoA <=> OPC4-CoA. OPC4-CoA + Acetyl-CoA <=> CoA + 3-Oxo-OPC6-CoA (R07895, EC 2.3.1.16). Catalysed by acetyl-CoA acyltransferase 1: 111279952, 111283804, 111289112, 111305385, 111307895.
Step 12: OPC4-CoA <=> trans-2-Enoyl-OPC4-CoA. OPC4-CoA + FAD <=> trans-2-Enoyl-OPC4-CoA + FADH2 (R07896, EC 1.3.3.6). Catalysed by acyl-CoA oxidase: 111277031, 111282644, 111289685, 111290857, 111296251, 111299846, 111305297, ACX4, 111316954.
Step 13: trans-2-Enoyl-OPC4-CoA => 3-Oxo-OPC4-CoA. 3-Hydroxy-OPC4-CoA <=> trans-2-Enoyl-OPC4-CoA + H2O (R07897, EC 4.2.1.17). Catalysed by enoyl-CoA hydratase/3-hydroxyacyl-CoA dehydrogenase: 111279702, 111283515, 111284788, 111284789, 111292937, 111299112. Alternatively: 3-Hydroxy-OPC4-CoA + NAD+ <=> 3-Oxo-OPC4-CoA + NADH + H+ (R07898, EC 1.1.1.211, 1.1.1.35). Catalysed by enoyl-CoA hydratase/3-hydroxyacyl-CoA dehydrogenase: 111279702, 111283515, 111284788, 111284789, 111292937, 111299112.
Step 14: 3-Oxo-OPC4-CoA <=> (+)-7-Isojasmonic acid CoA. (+)-7-Isojasmonic acid CoA + Acetyl-CoA <=> CoA + 3-Oxo-OPC4-CoA (R07899, EC 2.3.1.16). Catalysed by acetyl-CoA acyltransferase 1: 111279952, 111283804, 111289112, 111305385, 111307895.
Step 15: (+)-7-Isojasmonic acid CoA <=> (+)-7-Isojasmonic acid. Reaction R07902. No gene is listed for this step.

[N-glycan precursor biosynthesis (module M00055, complete in this genome)]
Step 1: Dolichyl phosphate <=> N-Acetyl-D-glucosaminyldiphosphodolichol. UDP-N-acetyl-alpha-D-glucosamine + Dolichyl phosphate <=> UMP + N-Acetyl-D-glucosaminyldiphosphodolichol (R05969, EC 2.7.8.15). Catalysed by UDP-N-acetylglucosamine--dolichyl-phosphate N-acetylglucosaminephosphotransferase: 111295666, 111295830.
Step 2: N-Acetyl-D-glucosaminyldiphosphodolichol <=> N,N'-Chitobiosyldiphosphodolichol. UDP-N-acetyl-D-glucosamine + N-Acetyl-D-glucosaminyldiphosphodolichol <=> UDP + N,N'-Chitobiosyldiphosphodolichol (R05970, EC 2.4.1.141). Catalysed by beta-1,4-N-acetylglucosaminyltransferase: 111277273, 111295324; beta-1,4-N-acetylglucosaminyltransferase: 111274884, 111280814.
